# Metabolic pathways - Mycobacterium dioxanotrophicus (part 3 of 9)
KEGG pathway mdx01100
Organism: Mycobacterium dioxanotrophicus (Prokaryotes > Bacteria > Actinomycetota > Mycobacterium)
The steps and any description are KEGG's general ones. This genome's genes are matched to them by orthology.

Biotin biosynthesis, pimeloyl-ACP/CoA => biotin (module M00123, complete in this genome)
4. 7,8-Diaminononanoate <=> Dethiobiotin. ATP + 7,8-Diaminononanoate + CO2 <=> ADP + Orthophosphate + Dethiobiotin (R03182, EC 6.3.3.3). Catalysed by dethiobiotin synthetase: BTO20_17970.
5. Dethiobiotin <=> Biotin. Dethiobiotin + Sulfur donor + 2 S-Adenosyl-L-methionine + 2 e- + 2 H+ <=> Biotin + 2 L-Methionine + 2 5'-Deoxyadenosine (R01078, EC 2.8.1.6). Catalysed by biotin synthase: BTO20_17950.

Assimilatory sulfate reduction, sulfate => H2S (module M00176, complete in this genome)
1. Sulfate <=> Adenylyl sulfate. ATP + Sulfate <=> Diphosphate + Adenylyl sulfate (R00529, EC 2.7.7.4). Catalysed by bifunctional enzyme CysN/CysC: BTO20_09590, BTO20_32995; sulfate adenylyltransferase subunit 2: BTO20_09585, BTO20_32990.
2. Adenylyl sulfate <=> 3'-Phosphoadenylyl sulfate. ATP + Adenylyl sulfate <=> ADP + 3'-Phosphoadenylyl sulfate (R00509, EC 2.7.1.25). Catalysed by bifunctional enzyme CysN/CysC: BTO20_09590, BTO20_32995.
3. 3'-Phosphoadenylyl sulfate <=> Sulfite. Thioredoxin + 3'-Phosphoadenylyl sulfate <=> Thioredoxin disulfide + Sulfite + Adenosine 3',5'-bisphosphate (R02021, EC 1.8.4.8). Catalysed by phosphoadenosine phosphosulfate reductase: BTO20_12315.
4. Sulfite <=> Hydrogen sulfide. Hydrogen sulfide + 3 NADP+ + 3 H2O <=> Sulfite + 3 NADPH + 3 H+ (R00858, EC 1.8.1.2). Catalysed by sulfite reductase (NADPH) flavoprotein alpha-component: BTO20_13720. Alternatively: Hydrogen sulfide + 6 Oxidized ferredoxin + 3 H2O <=> Sulfite + 6 Reduced ferredoxin + 6 H+ (R00859, EC 1.8.7.1). Catalysed by sulfite reductase (ferredoxin): BTO20_12320.

Fatty acid biosynthesis, initiation (module M00082, complete in this genome)
1. Acetyl-CoA <=> Malonyl-CoA. ATP + Acetyl-CoA + HCO3- <=> ADP + Orthophosphate + Malonyl-CoA (R00742, EC 6.4.1.2). Catalysed by acetyl-CoA carboxylase biotin carboxyl carrier protein: BTO20_25595; acetyl-CoA/propionyl-CoA/long-chain acyl-CoA carboxylase, biotin carboxylase, biotin carboxyl carrier protein: BTO20_26195; acetyl-CoA/propionyl-CoA carboxylase carboxyl transferase subunit: BTO20_13080.
2. Malonyl-CoA <=> Malonyl-[acyl-carrier protein]. Malonyl-CoA + Acyl-carrier protein <=> CoA + Malonyl-[acyl-carrier protein] (R01626, EC 2.3.1.39, 2.3.1.-). Catalysed by [acyl-carrier-protein] S-malonyltransferase: BTO20_07205, BTO20_13100; fatty acid synthase, bacteria type: BTO20_10955.
3. From the substrate of step 1: Acetyl-CoA <=> Acetyl-[acyl-carrier protein]. Acetyl-CoA + Acyl-carrier protein <=> CoA + Acetyl-[acyl-carrier protein] (R01624, EC 2.3.1.-). Catalysed by fatty acid synthase, bacteria type: BTO20_10955.
4. Acetyl-[acyl-carrier protein] + Malonyl-[acyl-carrier protein] <=> Acetoacetyl-[acp]. Reaction R04355 (BTO20_10955), as in step 1 of module M00083.
* Alternative to steps 3-4: Acetyl-CoA + Malonyl-[acyl-carrier protein] <=> Acetoacetyl-[acp]. Acetyl-CoA + Malonyl-[acyl-carrier protein] <=> Acetoacetyl-[acp] + CoA + CO2 (R10707, EC 2.3.1.180). Catalysed by 3-oxoacyl-[acyl-carrier-protein] synthase III: BTO20_14730, BTO20_28140.

Ergothioneine biosynthesis, bacteria, histidine => ergothioneine (module M01062, complete in this genome)
1. L-Glutamate + L-Cysteine <=> gamma-L-Glutamyl-L-cysteine. ATP + L-Glutamate + L-Cysteine <=> ADP + Orthophosphate + gamma-L-Glutamyl-L-cysteine (R00894, EC 6.3.2.2). Catalysed by glutamate---cysteine ligase: BTO20_03095; glutamate---cysteine ligase / carboxylate-amine ligase: BTO20_00860, BTO20_31810.
2. New starting compound: L-Histidine <=> Hercynine. L-Histidine + 3 S-Adenosyl-L-methionine + H+ <=> Hercynine + 3 S-Adenosyl-L-homocysteine (R01169, EC 2.1.1.44). Catalysed by L-histidine Nalpha-methyltransferase: BTO20_03110.
3. gamma-L-Glutamyl-L-cysteine + Hercynine <=> gamma-L-Glutamyl-S-(hercyn-2-yl)-L-cysteine S-oxide. Hercynine + gamma-L-Glutamyl-L-cysteine + Oxygen <=> gamma-L-Glutamyl-S-(hercyn-2-yl)-L-cysteine S-oxide + H2O (R11013, EC 1.14.99.50). Catalysed by gamma-glutamyl hercynylcysteine S-oxide synthase: BTO20_03100.
4. gamma-L-Glutamyl-S-(hercyn-2-yl)-L-cysteine S-oxide <=> S-(Hercyn-2-yl)-L-cysteine S-oxide. gamma-L-Glutamyl-S-(hercyn-2-yl)-L-cysteine S-oxide + H2O <=> S-(Hercyn-2-yl)-L-cysteine S-oxide + L-Glutamate (R11021, EC 3.5.1.118). Catalysed by gamma-glutamyl hercynylcysteine S-oxide hydrolase: BTO20_03105.
5. S-(Hercyn-2-yl)-L-cysteine S-oxide <=> Ergothioneine. S-(Hercyn-2-yl)-L-cysteine S-oxide + Reduced acceptor <=> Ergothioneine + Pyruvate + Ammonia + Acceptor (R11023, EC 4.4.1.36). Catalysed by hercynylcysteine S-oxide lyase: BTO20_03115.

Galactofuranan biosynthesis, decaprenyl phosphate + UDP-GlcNAc (+ dTDP-Rha/UDP-Galf) => GL-5 (module M00888, complete in this genome)
1. Decaprenol phosphate + UDP-N-acetyl-D-glucosamine <=> GlcNAc-pyrophosphoryldecaprenol. UDP-N-acetyl-D-glucosamine + Decaprenol phosphate <=> UMP + GlcNAc-pyrophosphoryldecaprenol (R12075, EC 2.7.8.35). Catalysed by UDP-GlcNAc:undecaprenyl-phosphate/decaprenyl-phosphate GlcNAc-1-phosphate transferase: BTO20_09840.
2. GlcNAc-pyrophosphoryldecaprenol + dTDP-L-rhamnose <=> Rhamnosyl-N-acetyl-glucosaminyl-decaprenyl diphosphate. dTDP-L-rhamnose + GlcNAc-pyrophosphoryldecaprenol <=> dTDP + Rhamnosyl-N-acetyl-glucosaminyl-decaprenyl diphosphate (R12077, EC 2.4.1.289). Catalysed by N-acetylglucosaminyl-diphospho-decaprenol L-rhamnosyltransferase: BTO20_26050.
3. Rhamnosyl-N-acetyl-glucosaminyl-decaprenyl diphosphate + UDP-alpha-D-galactofuranose <=> Glycolipid 3. UDP-alpha-D-galactofuranose + Rhamnosyl-N-acetyl-glucosaminyl-decaprenyl diphosphate <=> UDP + Glycolipid 3 (R12078, EC 2.4.1.287). Catalysed by rhamnopyranosyl-N-acetylglucosaminyl-diphospho-decaprenol beta-1,3/1,4-galactofuranosyltransferase: BTO20_02455.
4. Glycolipid 3 <=> Glycolipid 4. UDP-alpha-D-galactofuranose + Glycolipid 3 <=> UDP + Glycolipid 4 (R12079, EC 2.4.1.287). Catalysed by rhamnopyranosyl-N-acetylglucosaminyl-diphospho-decaprenol beta-1,3/1,4-galactofuranosyltransferase: BTO20_02455.
5. Glycolipid 4 <=> Glycolipid 5. UDP-alpha-D-galactofuranose + Glycolipid 4 <=> UDP + Glycolipid 5 (R12080, EC 2.4.1.288). Catalysed by galactofuranosylgalactofuranosylrhamnosyl-N-acetylglucosaminyl-diphospho-decaprenol beta-1,5/1,6-galactofuranosyltransferase: BTO20_02235.

GABA (gamma-Aminobutyrate) shunt (module M00027, complete in this genome)
1. L-Glutamate <=> 4-Aminobutanoate. L-Glutamate <=> 4-Aminobutanoate + CO2 (R00261, EC 4.1.1.15). Catalysed by glutamate decarboxylase: BTO20_27595.
2. 4-Aminobutanoate <=> Succinate semialdehyde. 4-Aminobutanoate + 2-Oxoglutarate <=> Succinate semialdehyde + L-Glutamate (R01648, EC 2.6.1.19). Catalysed by 4-aminobutyrate aminotransferase: BTO20_34680; 4-aminobutyrate aminotransferase / (S)-3-amino-2-methylpropionate transaminase / 5-aminovalerate transaminase: BTO20_08925, BTO20_19255, BTO20_33290.
3. Succinate semialdehyde <=> Succinate. Succinate semialdehyde + NAD+ + H2O <=> Succinate + NADH + H+ (R00713, EC 1.2.1.16). Catalysed by succinate-semialdehyde dehydrogenase / glutarate-semialdehyde dehydrogenase: BTO20_01995, BTO20_02875, BTO20_24415, BTO20_28990, BTO20_31070, BTO20_33280, BTO20_37135. Alternatively: Succinate semialdehyde + NADP+ + H2O <=> Succinate + NADPH + H+ (R00714, EC 1.2.1.16, 1.2.1.79). Catalysed by succinate-semialdehyde dehydrogenase / glutarate-semialdehyde dehydrogenase: BTO20_01995, BTO20_02875, BTO20_24415, BTO20_28990, BTO20_31070, BTO20_33280, BTO20_37135.

Methionine degradation (module M00035, complete in this genome)
1. L-Methionine <=> S-Adenosyl-L-methionine. Orthophosphate + Diphosphate + S-Adenosyl-L-methionine <=> ATP + L-Methionine + H2O (R00177, EC 2.5.1.6). Catalysed by S-adenosylmethionine synthetase: BTO20_18720.
2. S-Adenosyl-L-methionine <=> S-Adenosyl-L-homocysteine. S-Adenosyl-L-methionine + DNA cytosine <=> S-Adenosyl-L-homocysteine + 5-Methylcytosine in DNA (R04858, EC 2.1.1.37). Catalysed by DNA (cytosine-5)-methyltransferase 1: BTO20_06725, BTO20_06750, BTO20_11305.
3. S-Adenosyl-L-homocysteine <=> L-Homocysteine. S-Adenosyl-L-homocysteine + H2O <=> Adenosine + L-Homocysteine (R00192, EC 3.13.2.1). Catalysed by adenosylhomocysteinase: BTO20_25965.
4. L-Serine + L-Homocysteine <=> L-Cystathionine. L-Serine + L-Homocysteine <=> L-Cystathionine + H2O (R01290, EC 4.2.1.22). Catalysed by cystathionine beta-synthase: BTO20_08150.

Adenine ribonucleotide biosynthesis, IMP => ADP,ATP (module M00049, complete in this genome)
1. IMP <=> N6-(1,2-Dicarboxyethyl)-AMP. GTP + IMP + L-Aspartate <=> GDP + Orthophosphate + N6-(1,2-Dicarboxyethyl)-AMP (R01135, EC 6.3.4.4). Catalysed by adenylosuccinate synthase: BTO20_32205.
2. N6-(1,2-Dicarboxyethyl)-AMP <=> AMP. N6-(1,2-Dicarboxyethyl)-AMP <=> Fumarate + AMP (R01083, EC 4.3.2.2). Catalysed by adenylosuccinate lyase: BTO20_30740.
3. AMP <=> ADP. ATP + AMP <=> 2 ADP (R00127, EC 2.7.4.3). Catalysed by adenylate kinase: BTO20_28170.
4. ADP <=> ATP. ATP + NDP <=> ADP + Nucleoside triphosphate (R00331, EC 2.7.4.6). Catalysed by nucleoside-diphosphate kinase: BTO20_11945.

Formaldehyde assimilation, ribulose monophosphate pathway (module M00345, complete in this genome)
1. D-Ribulose 5-phosphate + Formaldehyde <=> D-arabino-Hex-3-ulose 6-phosphate (R05338, EC 4.1.2.43). Catalysed by 3-hexulose-6-phosphate synthase: BTO20_03345, BTO20_30245.
2. D-arabino-Hex-3-ulose 6-phosphate <=> D-Fructose 6-phosphate (R05339, EC 5.3.1.27). Catalysed by 6-phospho-3-hexuloisomerase: BTO20_03340, BTO20_03435, BTO20_30250.
3. D-Fructose 6-phosphate <=> D-Fructose 1,6-bisphosphate. ATP + D-Fructose 6-phosphate <=> ADP + D-Fructose 1,6-bisphosphate (R00756, EC 2.7.1.11). Catalysed by ATP-dependent phosphofructokinase / diphosphate-dependent phosphofructokinase: BTO20_03420, BTO20_23555.
4. D-Fructose 1,6-bisphosphate <=> D-Glyceraldehyde 3-phosphate. Reaction R01068 (BTO20_16280, BTO20_03385, BTO20_32245), as in step 7 of module M00003.

Entner-Doudoroff pathway, glucose-6P => glyceraldehyde-3P + pyruvate (module M00008, complete in this genome)
1. beta-D-Glucose 6-phosphate <=> D-Glucono-1,5-lactone 6-phosphate. Reaction R02736 (BTO20_03350, BTO20_03970, BTO20_18490), as in step 1 of module M00004.
2. D-Glucono-1,5-lactone 6-phosphate <=> 6-Phospho-D-gluconate. Reaction R02035 (BTO20_18500), as in step 2 of module M00004.
3. 6-Phospho-D-gluconate <=> 2-Dehydro-3-deoxy-6-phospho-D-gluconate. 6-Phospho-D-gluconate <=> 2-Dehydro-3-deoxy-6-phospho-D-gluconate + H2O (R02036, EC 4.2.1.12). Catalysed by phosphogluconate dehydratase: BTO20_34925.
4. 2-Dehydro-3-deoxy-6-phospho-D-gluconate <=> D-Glyceraldehyde 3-phosphate + Pyruvate (R05605, EC 4.1.2.14). Catalysed by 2-dehydro-3-deoxyphosphogluconate aldolase / (4S)-4-hydroxy-2-oxoglutarate aldolase: BTO20_14480, BTO20_34930.

UDP-Glc biosynthesis, Glc => UDP-Glc (module M00549, complete in this genome)
1. alpha-D-Glucose <=> alpha-D-Glucose 6-phosphate. ATP + alpha-D-Glucose <=> ADP + alpha-D-Glucose 6-phosphate (R01786, EC 2.7.1.2). Catalysed by glucokinase: BTO20_07210. Alternatively: Polyphosphate + alpha-D-Glucose <=> Polyphosphate + alpha-D-Glucose 6-phosphate (R02189, EC 2.7.1.63). Catalysed by polyphosphate glucokinase: BTO20_21340.
2. alpha-D-Glucose 6-phosphate <=> D-Glucose 1-phosphate. D-Glucose 1-phosphate <=> alpha-D-Glucose 6-phosphate (R00959, EC 5.4.2.2). Catalysed by phosphoglucomutase: BTO20_24555.
3. D-Glucose 1-phosphate <=> UDP-glucose. UTP + D-Glucose 1-phosphate <=> Diphosphate + UDP-glucose (R00289, EC 2.7.7.9). Catalysed by UTP--glucose-1-phosphate uridylyltransferase: BTO20_07410.

Betaine biosynthesis, choline => betaine (module M00555, complete in this genome)
1. Choline <=> Betaine aldehyde. Choline + Oxygen <=> Betaine aldehyde + Hydrogen peroxide (R01022, EC 1.1.3.17). Catalysed by choline oxidase: BTO20_10210.
2. Betaine aldehyde <=> Betaine. Betaine aldehyde + NAD+ + H2O <=> Betaine + NADH + 2 H+ (R02565, EC 1.2.1.8). Catalysed by betaine-aldehyde dehydrogenase: BTO20_08900, BTO20_10200, BTO20_26985, BTO20_28785. Alternatively: Betaine aldehyde + NADP+ + H2O <=> Betaine + NADPH + 2 H+ (R02566, EC 1.2.1.8). Catalysed by betaine-aldehyde dehydrogenase: BTO20_08900, BTO20_10200, BTO20_26985, BTO20_28785. Alternatively: Betaine aldehyde + Oxygen + H2O <=> Betaine + Hydrogen peroxide (R08211, EC 1.1.3.17). Catalysed by choline oxidase: BTO20_10210.

Glycine cleavage system (module M00621, complete in this genome)
1. Glycine + Lipoylprotein <=> [Protein]-S8-aminomethyldihydrolipoyllysine + CO2 (R03425, EC 1.4.4.2). Catalysed by glycine cleavage system P protein (glycine dehydrogenase): BTO20_15475, BTO20_32615.
2. [Protein]-S8-aminomethyldihydrolipoyllysine + Tetrahydrofolate <=> Dihydrolipoylprotein + 5,10-Methylenetetrahydrofolate + Ammonia (R04125, EC 2.1.2.10). Catalysed by glycine cleavage system T protein (aminomethyltransferase): BTO20_13365, BTO20_32610.
3. Dihydrolipoylprotein <=> Lipoylprotein. Dihydrolipoylprotein + NAD+ <=> Lipoylprotein + NADH + H+ (R03815, EC 1.8.1.4). Catalysed by dihydrolipoyl dehydrogenase: BTO20_04860, BTO20_21765, BTO20_29355, BTO20_32585.
4. From the substrate of step 2: Glycine + Tetrahydrofolate <=> Ammonia + 5,10-Methylenetetrahydrofolate. Glycine + Tetrahydrofolate + NAD+ <=> 5,10-Methylenetetrahydrofolate + Ammonia + CO2 + NADH + H+ (R01221, EC 1.4.1.27). Catalysed by glycine cleavage system P protein (glycine dehydrogenase): BTO20_15475, BTO20_32615; dihydrolipoyl dehydrogenase: BTO20_04860, BTO20_21765, BTO20_29355, BTO20_32585; glycine cleavage system T protein (aminomethyltransferase): BTO20_13365, BTO20_32610; glycine cleavage system H protein: BTO20_15450, BTO20_32605.

Galactose degradation, Leloir pathway, galactose => alpha-D-glucose-1P (module M00632, complete in this genome)
1. D-Galactose <=> alpha-D-Galactose (R10619, EC 5.1.3.3). Catalysed by aldose 1-epimerase: BTO20_19380, BTO20_32455.
2. alpha-D-Galactose <=> alpha-D-Galactose 1-phosphate. ATP + alpha-D-Galactose <=> ADP + alpha-D-Galactose 1-phosphate (R01092, EC 2.7.1.6). Catalysed by galactokinase: BTO20_06545.
3. alpha-D-Galactose 1-phosphate + UDP-glucose <=> UDP-alpha-D-galactose + D-Glucose 1-phosphate. UDP-glucose + alpha-D-Galactose 1-phosphate <=> D-Glucose 1-phosphate + UDP-alpha-D-galactose (R00955, EC 2.7.7.12). Catalysed by UDPglucose--hexose-1-phosphate uridylyltransferase: BTO20_06540.
4. UDP-alpha-D-galactose <=> UDP-glucose. UDP-glucose <=> UDP-alpha-D-galactose (R00291, EC 5.1.3.2). Catalysed by UDP-glucose 4-epimerase: BTO20_03875, BTO20_05045, BTO20_32565.

Leucine biosynthesis, 2-oxoisovalerate => 2-oxoisocaproate (module M00432, complete in this genome)
1. 3-Methyl-2-oxobutanoic acid + Acetyl-CoA <=> alpha-Isopropylmalate. alpha-Isopropylmalate + CoA <=> Acetyl-CoA + 3-Methyl-2-oxobutanoic acid + H2O (R01213, EC 2.3.3.13). Catalysed by 2-isopropylmalate synthase: BTO20_03025, BTO20_17825.
2. alpha-Isopropylmalate => (2R,3S)-3-Isopropylmalate. alpha-Isopropylmalate <=> 2-Isopropylmaleate + H2O (R03968, EC 4.2.1.33). Catalysed by 3-isopropylmalate/(R)-2-methylmalate dehydratase large subunit: BTO20_23410; 3-isopropylmalate/(R)-2-methylmalate dehydratase small subunit: BTO20_23405. Then: (2R,3S)-3-Isopropylmalate <=> 2-Isopropylmaleate + H2O (R04001, EC 4.2.1.33). Catalysed by 3-isopropylmalate/(R)-2-methylmalate dehydratase large subunit: BTO20_23410; 3-isopropylmalate/(R)-2-methylmalate dehydratase small subunit: BTO20_23405.
3. (2R,3S)-3-Isopropylmalate <=> 4-Methyl-2-oxopentanoate. (2R,3S)-3-Isopropylmalate + NAD+ <=> (2S)-2-Isopropyl-3-oxosuccinate + NADH + H+ (R04426, EC 1.1.1.85). Catalysed by 3-isopropylmalate dehydrogenase: BTO20_23480. Then: 4-Methyl-2-oxopentanoate + CO2 <=> (2S)-2-Isopropyl-3-oxosuccinate (R01652). Non-enzymatic.

dTDP-L-Rha biosynthesis, Glc-1P => dTDP-L-Rha (module M00793, complete in this genome)
1. D-Glucose 1-phosphate <=> dTDP-glucose. dTTP + D-Glucose 1-phosphate <=> Diphosphate + dTDP-glucose (R02328, EC 2.7.7.24). Catalysed by glucose-1-phosphate thymidylyltransferase: BTO20_01075.
2. dTDP-glucose <=> dTDP-4-oxo-6-deoxy-D-glucose. dTDP-glucose <=> dTDP-4-oxo-6-deoxy-D-glucose + H2O (R06513, EC 4.2.1.46). Catalysed by dTDP-glucose 4,6-dehydratase: BTO20_28045.
3. dTDP-4-oxo-6-deoxy-D-glucose <=> dTDP-4-dehydro-beta-L-rhamnose (R06514, EC 5.1.3.13). Catalysed by dTDP-4-dehydrorhamnose 3,5-epimerase: BTO20_28050.
4. dTDP-4-dehydro-beta-L-rhamnose <=> dTDP-L-rhamnose. dTDP-L-rhamnose + NADP+ <=> dTDP-4-dehydro-beta-L-rhamnose + NADPH + H+ (R02777, EC 1.1.1.133). Catalysed by dTDP-4-dehydrorhamnose reductase: BTO20_26055.

Glycogen biosynthesis, glucose-1P => glycogen/starch (module M00854, complete in this genome)
1. D-Glucose 1-phosphate <=> UDP-glucose. Reaction R00289 (BTO20_07410), as in step 3 of module M00549.
2. UDP-glucose <=> Amylose. UDP-glucose + Amylose <=> UDP + Amylose (R00292, EC 2.4.1.11). Catalysed by glycogen synthase: BTO20_23720.
3. From the substrate of step 1: D-Glucose 1-phosphate <=> ADP-glucose. ATP + D-Glucose 1-phosphate <=> Diphosphate + ADP-glucose (R00948, EC 2.7.7.27). Catalysed by glucose-1-phosphate adenylyltransferase: BTO20_09085, BTO20_22820.
4. ADP-glucose <=> Amylose. Reaction R02421. No gene is listed for this step.
5. Amylose <=> Starch (R02110, EC 2.4.1.18). Catalysed by 1,4-alpha-glucan branching enzyme: BTO20_09965; 1,4-alpha-glucan branching enzyme: BTO20_23715.

Lipoic acid biosynthesis, plants and bacteria, octanoyl-ACP => dihydrolipoyl-E2/H (module M00881, complete in this genome)
1. Octanoyl-[acp] <=> [Lipoyl-carrier protein E2]-N6-octanoyl-L-lysine. Octanoyl-[acp] + Lipoyl-carrier protein E2 <=> [Lipoyl-carrier protein E2]-N6-octanoyl-L-lysine + Acyl-carrier protein (R12427, EC 2.3.1.181). Catalysed by lipoyl(octanoyl) transferase: BTO20_13330.
2. [Lipoyl-carrier protein E2]-N6-octanoyl-L-lysine <=> Enzyme N6-(dihydrolipoyl)lysine. [Lipoyl-carrier protein E2]-N6-octanoyl-L-lysine + [Fe-S] cluster scaffold protein carrying a [4Fe-4S]2+ cluster + 2 S-Adenosyl-L-methionine + 2 Reduced [2Fe-2S] ferredoxin + 8 H+ <=> Enzyme N6-(dihydrolipoyl)lysine + [Fe-S] cluster scaffold protein + 2 Hydrogen sulfide + 4 Fe2+ + 2 L-Methionine + 2 5'-Deoxyadenosine + 2 Oxidized [2Fe-2S] ferredoxin (R12423, EC 2.8.1.8). Catalysed by lipoyl synthase: BTO20_13325, BTO20_32590.
3. From the substrate of step 1: Octanoyl-[acp] <=> [Glycine cleavage system H]-N6-octanoyl-L-lysine. Octanoyl-[acp] + Glycine cleavage system H <=> [Glycine cleavage system H]-N6-octanoyl-L-lysine + Acyl-carrier protein (R12428, EC 2.3.1.181). Catalysed by lipoyl(octanoyl) transferase: BTO20_13330.
4. [Glycine cleavage system H]-N6-octanoyl-L-lysine <=> Dihydrolipoylprotein. [Glycine cleavage system H]-N6-octanoyl-L-lysine + [Fe-S] cluster scaffold protein carrying a [4Fe-4S]2+ cluster + 2 S-Adenosyl-L-methionine + 2 Reduced [2Fe-2S] ferredoxin + 8 H+ <=> Dihydrolipoylprotein + [Fe-S] cluster scaffold protein + 2 Hydrogen sulfide + 4 Fe2+ + 2 L-Methionine + 2 5'-Deoxyadenosine + 2 Oxidized [2Fe-2S] ferredoxin (R12424, EC 2.8.1.8). Catalysed by lipoyl synthase: BTO20_13325, BTO20_32590.

Proline metabolism (module M00972, complete in this genome)
1. L-Ornithine <=> L-Glutamate 5-semialdehyde. L-Ornithine + 2-Oxoglutarate <=> L-Glutamate 5-semialdehyde + L-Glutamate (R00667, EC 2.6.1.13). Catalysed by ornithine--oxo-acid transaminase: BTO20_28635.
2. L-Glutamate 5-semialdehyde <=> (S)-1-Pyrroline-5-carboxylate. L-Glutamate 5-semialdehyde <=> (S)-1-Pyrroline-5-carboxylate + H2O (R03314). Non-enzymatic.
3. (S)-1-Pyrroline-5-carboxylate <=> L-Proline. L-Proline + NAD+ <=> (S)-1-Pyrroline-5-carboxylate + NADH + H+ (R01248, EC 1.5.1.2). Catalysed by pyrroline-5-carboxylate reductase: BTO20_05030. Alternatively: L-Proline + NADP+ <=> (S)-1-Pyrroline-5-carboxylate + NADPH + H+ (R01251, EC 1.5.1.2). Catalysed by pyrroline-5-carboxylate reductase: BTO20_05030.
4. L-Proline <=> (S)-1-Pyrroline-5-carboxylate. L-Proline + Quinone <=> (S)-1-Pyrroline-5-carboxylate + Hydroquinone (R01253, EC 1.5.5.2). Catalysed by proline dehydrogenase: BTO20_08960.

Serine biosynthesis, glycerate-3P => serine (module M00020, complete in this genome)
1. 3-Phospho-D-glycerate <=> 3-Phosphonooxypyruvate. 3-Phospho-D-glycerate + NAD+ <=> 3-Phosphonooxypyruvate + NADH + H+ (R01513, EC 1.1.1.95). Catalysed by D-3-phosphoglycerate dehydrogenase / 2-oxoglutarate reductase: BTO20_23485.
2. 3-Phosphonooxypyruvate <=> O-Phospho-L-serine. O-Phospho-L-serine + 2-Oxoglutarate <=> 3-Phosphonooxypyruvate + L-Glutamate (R04173, EC 2.6.1.52). Catalysed by phosphoserine aminotransferase: BTO20_29730.
3. O-Phospho-L-serine <=> L-Serine. O-Phospho-L-serine + H2O <=> L-Serine + Orthophosphate (R00582, EC 3.1.3.3). Catalysed by phosphoserine phosphatase: BTO20_23800.

Proline biosynthesis, glutamate => proline (module M00015, complete in this genome)
1. L-Glutamate <=> L-Glutamyl 5-phosphate. ATP + L-Glutamate <=> ADP + L-Glutamyl 5-phosphate (R00239, EC 2.7.2.11). Catalysed by glutamate 5-kinase: BTO20_11970.
2. L-Glutamyl 5-phosphate <=> L-Glutamate 5-semialdehyde. L-Glutamate 5-semialdehyde + Orthophosphate + NADP+ <=> L-Glutamyl 5-phosphate + NADPH + H+ (R03313, EC 1.2.1.41). Catalysed by glutamate-5-semialdehyde dehydrogenase: BTO20_12005.
3. L-Glutamate 5-semialdehyde <=> (S)-1-Pyrroline-5-carboxylate. L-Glutamate 5-semialdehyde <=> (S)-1-Pyrroline-5-carboxylate + H2O (R03314). Non-enzymatic.
4. (S)-1-Pyrroline-5-carboxylate <=> L-Proline. Reaction R01251 (BTO20_05030), as in step 3 of module M00972.

Propanoyl-CoA metabolism, propanoyl-CoA => succinyl-CoA (module M00741, complete in this genome)
1. Propanoyl-CoA <=> (S)-Methylmalonyl-CoA. ATP + Propanoyl-CoA + HCO3- <=> ADP + Orthophosphate + (S)-Methylmalonyl-CoA (R01859, EC 6.4.1.3). Catalysed by acetyl-CoA/propionyl-CoA/long-chain acyl-CoA carboxylase, biotin carboxylase, biotin carboxyl carrier protein: BTO20_26195; acetyl-CoA/propionyl-CoA carboxylase carboxyl transferase subunit: BTO20_13080; propionyl-CoA/long-chain acyl-CoA carboxylase carboxyl transferase subunit: BTO20_26140; acyl-CoA carboxylase epsilon subunit: BTO20_26145.
2. (S)-Methylmalonyl-CoA <=> (R)-Methylmalonyl-CoA. (R)-Methylmalonyl-CoA <=> (S)-Methylmalonyl-CoA (R02765, EC 5.1.99.1). Catalysed by methylmalonyl-CoA/ethylmalonyl-CoA epimerase: BTO20_09945.
3. (R)-Methylmalonyl-CoA <=> Succinyl-CoA (R00833, EC 5.4.99.2). Catalysed by methylmalonyl-CoA mutase: BTO20_18270, BTO20_18275; methylmalonyl-CoA mutase, N-terminal domain: BTO20_10275; methylmalonyl-CoA mutase, C-terminal domain: BTO20_10280.

Dissimilatory nitrate reduction, nitrate => ammonia (module M00530, complete in this genome)
1. Nitrate <=> Nitrite. Nitrite + Acceptor + H2O <=> Nitrate + Reduced acceptor (R00798, EC 1.7.99.-). Catalysed by nitrate reductase / nitrite oxidoreductase, alpha subunit: BTO20_08780; nitrate reductase / nitrite oxidoreductase, beta subunit: BTO20_08785; nitrate reductase gamma subunit: BTO20_08795. Alternatively: Nitrate + Hydroquinone <=> Nitrite + Quinone + H2O (R09497, EC 1.7.5.1). Catalysed by nitrate reductase / nitrite oxidoreductase, alpha subunit: BTO20_08780; nitrate reductase / nitrite oxidoreductase, beta subunit: BTO20_08785; nitrate reductase gamma subunit: BTO20_08795.
2. Nitrite <=> Ammonia. Ammonia + 3 NAD+ + 2 H2O <=> Nitrite + 3 NADH + 3 H+ (R00787, EC 1.7.1.15). Catalysed by nitrite reductase (NADH) large subunit: BTO20_34325; nitrite reductase (NADH) small subunit: BTO20_34320.

Pyruvate oxidation, pyruvate => acetyl-CoA (module M00307, complete in this genome)
1. Pyruvate + Thiamin diphosphate => 2-(alpha-Hydroxyethyl)thiamine diphosphate. Pyruvate + Thiamin diphosphate <=> 2-(alpha-Hydroxyethyl)thiamine diphosphate + CO2 (R00014, EC 1.2.4.1, 2.2.1.6). Catalysed by pyruvate dehydrogenase E1 component subunit alpha: BTO20_29350; pyruvate dehydrogenase E1 component subunit beta: BTO20_29345; pyruvate dehydrogenase E1 component: BTO20_13110, BTO20_33485; acetolactate synthase I/II/III large subunit: BTO20_06215, BTO20_06240, BTO20_12970, BTO20_14720, BTO20_16975, BTO20_21540, BTO20_23515, BTO20_27760, BTO20_28150, BTO20_32730; acetolactate synthase I/III small subunit: BTO20_23510.
2. 2-(alpha-Hydroxyethyl)thiamine diphosphate + Enzyme N6-(lipoyl)lysine <=> [Dihydrolipoyllysine-residue acetyltransferase] S-acetyldihydrolipoyllysine + Thiamin diphosphate (R03270, EC 1.2.4.1). Catalysed by pyruvate dehydrogenase E1 component subunit alpha: BTO20_29350; pyruvate dehydrogenase E1 component subunit beta: BTO20_29345; pyruvate dehydrogenase E1 component: BTO20_13110, BTO20_33485.
3. [Dihydrolipoyllysine-residue acetyltransferase] S-acetyldihydrolipoyllysine => Acetyl-CoA + Enzyme N6-(dihydrolipoyl)lysine. Acetyl-CoA + Enzyme N6-(dihydrolipoyl)lysine <=> CoA + [Dihydrolipoyllysine-residue acetyltransferase] S-acetyldihydrolipoyllysine (R02569, EC 2.3.1.12). Catalysed by pyruvate dehydrogenase E2 component (dihydrolipoyllysine-residue acetyltransferase): BTO20_21770, BTO20_29340.
* Alternative to steps 1-3: Pyruvate <=> Acetyl-CoA. Pyruvate + CoA + NAD+ <=> Acetyl-CoA + CO2 + NADH + H+ (R00209, EC 1.2.1.104). Catalysed by pyruvate dehydrogenase E1 component subunit alpha: BTO20_29350; pyruvate dehydrogenase E1 component subunit beta: BTO20_29345; pyruvate dehydrogenase E1 component: BTO20_13110, BTO20_33485; dihydrolipoyl dehydrogenase: BTO20_04860, BTO20_21765, BTO20_29355, BTO20_32585; pyruvate dehydrogenase E2 component (dihydrolipoyllysine-residue acetyltransferase): BTO20_21770, BTO20_29340. Alternatively: 2 Reduced ferredoxin + Acetyl-CoA + CO2 + 2 H+ <=> 2 Oxidized ferredoxin + Pyruvate + CoA (R01196, EC 1.2.7.11). Catalysed by 2-oxoglutarate/2-oxoacid ferredoxin oxidoreductase subunit alpha: BTO20_11875; 2-oxoglutarate/2-oxoacid ferredoxin oxidoreductase subunit beta: BTO20_11880.
4. Enzyme N6-(dihydrolipoyl)lysine <=> Enzyme N6-(lipoyl)lysine. Reaction R07618 (BTO20_04860, BTO20_21765, BTO20_29355, BTO20_32585), as in step 6 of module M00009.

Phosphatidylethanolamine (PE) biosynthesis, PA => PS => PE (module M00093, complete in this genome)
1. Phosphatidate <=> CDP-diacylglycerol. CTP + Phosphatidate <=> Diphosphate + CDP-diacylglycerol (R01799, EC 2.7.7.41). Catalysed by phosphatidate cytidylyltransferase: BTO20_22850.
2. CDP-diacylglycerol <=> Phosphatidylserine. CDP-diacylglycerol + L-Serine <=> CMP + Phosphatidylserine (R01800, EC 2.7.8.8). Catalysed by CDP-diacylglycerol---serine O-phosphatidyltransferase: BTO20_04660.
3. Phosphatidylserine <=> Phosphatidylethanolamine. Phosphatidylserine <=> Phosphatidylethanolamine + CO2 (R02055, EC 4.1.1.65). Catalysed by phosphatidylserine decarboxylase: BTO20_04665.

GDP-Man biosynthesis, Fru-6P => GDP-Man (module M01000, complete in this genome)
1. D-Fructose 6-phosphate <=> D-Mannose 6-phosphate. D-Mannose 6-phosphate <=> D-Fructose 6-phosphate (R00772, EC 5.3.1.8). Catalysed by mannose-6-phosphate isomerase: BTO20_26000.
2. D-Mannose 6-phosphate <=> D-Mannose 1-phosphate (R01818, EC 5.4.2.8). Catalysed by phosphomannomutase: BTO20_26010, BTO20_26835.
3. D-Mannose 1-phosphate <=> GDP-mannose. GTP + D-Mannose 1-phosphate <=> Diphosphate + GDP-mannose (R00885, EC 2.7.7.13). Catalysed by mannose-1-phosphate guanylyltransferase: BTO20_26045.

Phosphate acetyltransferase-acetate kinase pathway, acetyl-CoA => acetate (module M00579, complete in this genome)
1. Acetyl-CoA <=> Acetyl phosphate. Acetyl-CoA + Orthophosphate <=> CoA + Acetyl phosphate (R00230, EC 2.3.1.8). Catalysed by phosphate acetyltransferase: BTO20_32065.
2. Acetyl phosphate <=> Acetate. ATP + Acetate <=> ADP + Acetyl phosphate (R00315, EC 2.7.2.1). Catalysed by acetate kinase: BTO20_32060.

Meromycolic acid biosynthesis, initiation and elongation FAS II (KasA and KasB) (module M00886, partly present)
1. Acetyl-CoA <=> Malonyl-CoA. Reaction R00742 (BTO20_25595, BTO20_26195, BTO20_13080), as in step 1 of module M00082.
2. Malonyl-CoA + Acyl-carrier protein <=> Malonyl-[acyl-carrier protein]. Reaction R01626 (BTO20_07205, BTO20_13100, BTO20_10955), as in step 2 of module M00082.
3. Long-chain acyl-CoA + Malonyl-[acyl-carrier protein] => Long-chain 3-oxoacyl-[acyl-carrier protein]. Reaction R13257. No gene is listed for this step.
4. From the product of step 2: Long-chain acyl-[acyl-carrier protein] + Malonyl-[acyl-carrier protein] => Long-chain 3-oxoacyl-[acyl-carrier protein]. Long-chain acyl-[acyl-carrier protein] + Malonyl-[acyl-carrier protein] <=> Long-chain 3-oxoacyl-[acyl-carrier protein] + CO2 + Acyl-carrier protein (R13258, EC 2.3.1.293). Catalysed by meromycolic acid 3-oxoacyl-[acyl-carrier protein] synthase I: BTO20_13090.
5. Long-chain 3-oxoacyl-[acyl-carrier protein] => Long-chain (3R)-3-hydroxyacyl-[acyl-carrier protein]. Long-chain (3R)-3-hydroxyacyl-[acyl-carrier protein] + NADP+ <=> Long-chain 3-oxoacyl-[acyl-carrier protein] + NADPH + H+ (R13259, EC 1.1.1.-). Catalysed by meromycolic acid 3-oxoacyl-[acyl-carrier protein] reductase: BTO20_18320.
6. Long-chain (3R)-3-hydroxyacyl-[acyl-carrier protein] => Long-chain trans-2-enoyl-[acyl-carrier protein]. Long-chain (3R)-3-hydroxyacyl-[acyl-carrier protein] <=> Long-chain trans-2-enoyl-[acyl-carrier protein] + H2O (R13260, EC 4.2.1.-). Catalysed by meromycolic acid (3R)-3-hydroxyacyl-[acyl-carrier protein] dehydratase HadA: BTO20_07095; meromycolic acid (3R)-3-hydroxyacyl-[acyl-carrier protein] dehydratase HadB: BTO20_07100.
7. Long-chain trans-2-enoyl-[acyl-carrier protein] => Long-chain acyl-[acyl-carrier protein]. Long-chain acyl-[acyl-carrier protein] + NAD+ <=> Long-chain trans-2-enoyl-[acyl-carrier protein] + NADH + H+ (R13261, EC 1.3.1.118). Catalysed by meromycolic acid enoyl-[acyl-carrier protein] reductase: BTO20_18315.
8. From the product of step 2: Very-long-chain acyl-[acyl-carrier protein] + Malonyl-[acyl-carrier protein] => Very-long-chain 3-oxoacyl-[acyl-carrier protein]. Very-long-chain acyl-[acyl-carrier protein] + Malonyl-[acyl-carrier protein] <=> Very-long-chain 3-oxoacyl-[acyl-carrier protein] + CO2 + Acyl-carrier protein (R13262, EC 2.3.1.293). Catalysed by meromycolic acid 3-oxoacyl-[acyl-carrier protein] synthase I: BTO20_13090.
9. Very-long-chain 3-oxoacyl-[acyl-carrier protein] => Very-long-chain (3R)-3-hydroxyacyl-[acyl-carrier protein]. Very-long-chain (3R)-3-hydroxyacyl-[acyl-carrier protein] + NADP+ <=> Very-long-chain 3-oxoacyl-[acyl-carrier protein] + NADPH + H+ (R13263, EC 1.1.1.-). Catalysed by meromycolic acid 3-oxoacyl-[acyl-carrier protein] reductase: BTO20_18320.
10. Very-long-chain (3R)-3-hydroxyacyl-[acyl-carrier protein] => Very-long-chain trans-2-enoyl-[acyl-carrier protein]. Very-long-chain (3R)-3-hydroxyacyl-[acyl-carrier protein] <=> Very-long-chain trans-2-enoyl-[acyl-carrier protein] + H2O (R13264, EC 4.2.1.-). Catalysed by meromycolic acid (3R)-3-hydroxyacyl-[acyl-carrier protein] dehydratase HadA: BTO20_07095; meromycolic acid (3R)-3-hydroxyacyl-[acyl-carrier protein] dehydratase HadB: BTO20_07100.
11. Very-long-chain trans-2-enoyl-[acyl-carrier protein] => Very-long-chain acyl-[acyl-carrier protein]. Very-long-chain acyl-[acyl-carrier protein] + NAD+ <=> Very-long-chain trans-2-enoyl-[acyl-carrier protein] + NADH + H+ (R13265, EC 1.3.1.118). Catalysed by meromycolic acid enoyl-[acyl-carrier protein] reductase: BTO20_18315.
12. From the product of step 2: Ultra-long-chain mono-unsaturated acyl-[acyl-carrier protein] + Malonyl-[acyl-carrier protein] <=> Ultra-long-chain mono-unsaturated 3-oxo-fatty acyl-[acyl-carrier protein]. Ultra-long-chain mono-unsaturated acyl-[acyl-carrier protein] + Malonyl-[acyl-carrier protein] <=> Ultra-long-chain mono-unsaturated 3-oxo-fatty acyl-[acyl-carrier protein] + CO2 + Acyl-carrier protein (R13266, EC 2.3.1.293). Catalysed by meromycolic acid 3-oxoacyl-[acyl-carrier protein] synthase I: BTO20_13090.
13. Ultra-long-chain mono-unsaturated 3-oxo-fatty acyl-[acyl-carrier protein] <=> Ultra-long-chain mono-unsaturated (3R)-3-hydroxyacyl-[acyl-carrier protein]. Ultra-long-chain mono-unsaturated (3R)-3-hydroxyacyl-[acyl-carrier protein] + NADP+ <=> Ultra-long-chain mono-unsaturated 3-oxo-fatty acyl-[acyl-carrier protein] + NADPH + H+ (R13267, EC 1.1.1.-). Catalysed by meromycolic acid 3-oxoacyl-[acyl-carrier protein] reductase: BTO20_18320.
14. Ultra-long-chain mono-unsaturated (3R)-3-hydroxyacyl-[acyl-carrier protein] <=> Ultra-long-chain mono-unsaturated trans-2-enoyl-[acyl-carrier protein]. Ultra-long-chain mono-unsaturated (3R)-3-hydroxyacyl-[acyl-carrier protein] <=> Ultra-long-chain mono-unsaturated trans-2-enoyl-[acyl-carrier protein] + H2O (R13268, EC 4.2.1.-). Catalysed by meromycolic acid (3R)-3-hydroxyacyl-[acyl-carrier protein] dehydratase HadA: BTO20_07095; meromycolic acid (3R)-3-hydroxyacyl-[acyl-carrier protein] dehydratase HadB: BTO20_07100.
15. Ultra-long-chain mono-unsaturated trans-2-enoyl-[acyl-carrier protein] <=> Ultra-long-chain mono-unsaturated acyl-[acyl-carrier protein]. Ultra-long-chain mono-unsaturated acyl-[acyl-carrier protein] + NAD+ <=> Ultra-long-chain mono-unsaturated trans-2-enoyl-[acyl-carrier protein] + NADH + H+ (R13269, EC 1.3.1.118). Catalysed by meromycolic acid enoyl-[acyl-carrier protein] reductase: BTO20_18315.
16. From the product of step 2: Ultra-long-chain di-unsaturated acyl-[acyl-carrier protein] + Malonyl-[acyl-carrier protein] <=> Ultra-long-chain di-unsaturated 3-oxo-fatty acyl-[acyl-carrier protein]. Ultra-long-chain di-unsaturated acyl-[acyl-carrier protein] + Malonyl-[acyl-carrier protein] <=> Ultra-long-chain di-unsaturated 3-oxo-fatty acyl-[acyl-carrier protein] + CO2 + Acyl-carrier protein (R13270, EC 2.3.1.294). Catalysed by meromycolic acid 3-oxoacyl-[acyl-carrier protein] synthase II: BTO20_06565, BTO20_13085.
17. Ultra-long-chain di-unsaturated 3-oxo-fatty acyl-[acyl-carrier protein] <=> Ultra-long-chain di-unsaturated (3R)-3-hydroxyacyl-[acyl-carrier protein]. Ultra-long-chain di-unsaturated (3R)-3-hydroxyacyl-[acyl-carrier protein] + NADP+ <=> Ultra-long-chain di-unsaturated 3-oxo-fatty acyl-[acyl-carrier protein] + NADPH + H+ (R13271, EC 1.1.1.-). Catalysed by meromycolic acid 3-oxoacyl-[acyl-carrier protein] reductase: BTO20_18320.
18. Ultra-long-chain di-unsaturated (3R)-3-hydroxyacyl-[acyl-carrier protein] <=> Ultra-long-chain di-unsaturated trans-2-enoyl-[acyl-carrier protein]. Ultra-long-chain di-unsaturated (3R)-3-hydroxyacyl-[acyl-carrier protein] <=> Ultra-long-chain di-unsaturated trans-2-enoyl-[acyl-carrier protein] + H2O (R13272, EC 4.2.1.-). Catalysed by meromycolic acid (3R)-3-hydroxyacyl-[acyl-carrier protein] dehydratase HadB: BTO20_07100; meromycolic acid (3R)-3-hydroxyacyl-[acyl-carrier protein] dehydratase HadC: BTO20_07105; meromycolic acid (3R)-3-hydroxyacyl-[acyl-carrier protein] dehydratase HadD: BTO20_05055.
